Mismatch repair - Methanonatronarchaeum sp. AMET6-2
KEGG pathway meam03430
Organism: Methanonatronarchaeum sp. AMET6-2 (Prokaryotes > Archaea > Methanobacteriota > Methanonatronarchaeum)
Derived from the reference map by orthology, which does not show that the pathway is active here.
Class: Genetic Information Processing > Replication and repair

Genes
* MU439_06585: ATP-dependent helicase [K03657; EC 5.6.2.4]
* MU439_04355: DHH family phosphoesterase [K07462; EC 3.1.-.-]
* MU439_04545: DHH family phosphoesterase [K07462; EC 3.1.-.-]
* pcn (MU439_03915): proliferating cell nuclear antigen (pcna) [K04802]
* MU439_01570: OB-fold nucleic acid binding domain-containing protein [K07466]
